1680.0 (lanl/friendlyNets): superpathway of chorismate metabolism
Organism: Bifidobacterium adolescentis
4 reactions and 2 genes.
The model file names no subsystems; reactions are grouped by the subsystem or pathway that their identifiers have in BiGG, VMH, KEGG or MetaCyc, so a group may be only a fragment of its pathway.

1. 1,4-dihydroxy-2-naphthoate octaprenyltransferase, EC 2.5.1.74
   1-4-Dihydroxy-2-naphthoate + Farnesylfarnesylgeraniol → 2-Demethylmenaquinol 8 + CO2 + PPi  (cytosol)
   Genes: UQT37753.1

2. S-adenosylmethione:2-demthylmenaquinole methyltransferase (menaquinone 8), EC 2.1.1.163
   S-Adenosyl-L-methionine + 2-Demethylmenaquinol 8 → S-Adenosyl-homocysteine + H+ + Menaquinol 8  (cytosol)

3. GTP 7,8-8,9-dihydrolase, EC 3.5.4.16
   H2O + GTP → Formate + H+ + 7,8-Dihydroneopterin 3'-triphosphate  (cytosol)
   Genes: UQT37784.1

4. 5-demethylubiquinone-8 methyltransferase, EC 2.1.1.64
   S-Adenosyl-L-methionine + 2-Octaprenyl-3-methyl-5-hydroxy-6-methoxy-1,4-benzoquinone → S-Adenosyl-homocysteine + H+ + Ubiquinol-8  (cytosol)